Pathway: O-Antigen nucleotide sugar biosynthesis - Pseudomonas sp. ML2-2023-6
KEGG pathway psmz00541
Organism: Pseudomonas sp. ML2-2023-6 (Prokaryotes > Bacteria > other Gammaproteobacteria > Pseudomonas)
The steps and any description are KEGG's general ones. This genome's genes are matched to them by orthology.
Only part of this genome's gene assignments is listed here.
Class: Metabolism > Glycan biosynthesis and metabolism

dTDP-L-Rha biosynthesis, Glc-1P => dTDP-L-Rha (module M00793, complete in this genome):
1. D-Glucose 1-phosphate => dTDP-glucose. dTTP + D-Glucose 1-phosphate <=> Diphosphate + dTDP-glucose (R02328, EC 2.7.7.24). Catalysed by glucose-1-phosphate thymidylyltransferase: rfbA (V6L79_11735).
2. dTDP-glucose => dTDP-4-oxo-6-deoxy-D-glucose. dTDP-glucose <=> dTDP-4-oxo-6-deoxy-D-glucose + H2O (R06513, EC 4.2.1.46). Catalysed by dTDP-glucose 4,6-dehydratase: rfbB (V6L79_01995).
3. dTDP-4-oxo-6-deoxy-D-glucose <=> dTDP-4-dehydro-beta-L-rhamnose (R06514, EC 5.1.3.13). Catalysed by dTDP-4-dehydrorhamnose 3,5-epimerase: rfbC (V6L79_11740).
4. dTDP-4-dehydro-beta-L-rhamnose => dTDP-L-rhamnose. Reaction R02777.

CMP-KDO biosynthesis, ribulose-5P => CMP-KDO (module M00063, complete in this genome):
1. D-Ribulose 5-phosphate <=> D-Arabinose 5-phosphate. Reaction R01530.
2. D-Arabinose 5-phosphate => 3-Deoxy-D-manno-octulosonate 8-phosphate. 3-Deoxy-D-manno-octulosonate 8-phosphate + Orthophosphate <=> Phosphoenolpyruvate + D-Arabinose 5-phosphate + H2O (R03254, EC 2.5.1.55). Catalysed by 2-dehydro-3-deoxyphosphooctonate aldolase (KDO 8-P synthase): kdsA (V6L79_22315).
3. 3-Deoxy-D-manno-octulosonate 8-phosphate => 3-Deoxy-D-manno-octulosonate. Reaction R03350.
4. 3-Deoxy-D-manno-octulosonate => CMP-3-deoxy-D-manno-octulosonate. CTP + 3-Deoxy-D-manno-octulosonate <=> Diphosphate + CMP-3-deoxy-D-manno-octulosonate (R03351, EC 2.7.7.38). Catalysed by 3-deoxy-manno-octulosonate cytidylyltransferase (CMP-KDO synthetase): kdsB (V6L79_09550).

ADP-LDmanHep biosynthesis, sedoheptulose-7P => ADP-LDmanHep (module M00064, partly present):
1. Sedoheptulose 7-phosphate => D-glycero-beta-D-manno-Heptose 7-phosphate. Reaction R05645.
2. D-glycero-beta-D-manno-Heptose 7-phosphate => D-glycero-beta-D-manno-Heptose 1,7-bisphosphate. ATP + D-glycero-beta-D-manno-Heptose 7-phosphate <=> ADP + D-glycero-beta-D-manno-Heptose 1,7-bisphosphate (R05646, EC 2.7.1.167). Catalysed by D-beta-D-heptose 7-phosphate kinase / D-beta-D-heptose 1-phosphate adenosyltransferase: hldE (V6L79_00975).
3. D-glycero-beta-D-manno-Heptose 1,7-bisphosphate => D-glycero-beta-D-manno-Heptose 1-phosphate. D-glycero-beta-D-manno-Heptose 1,7-bisphosphate + H2O <=> D-glycero-beta-D-manno-Heptose 1-phosphate + Orthophosphate (R05647, EC 3.1.3.82). Catalysed by D-glycero-D-manno-heptose 1,7-bisphosphate phosphatase: gmhB (V6L79_03165).
4. D-glycero-beta-D-manno-Heptose 1-phosphate => ADP-D-glycero-beta-D-manno-heptose. ATP + D-glycero-beta-D-manno-Heptose 1-phosphate <=> Diphosphate + ADP-D-glycero-beta-D-manno-heptose (R05644, EC 2.7.7.70). Catalysed by D-beta-D-heptose 7-phosphate kinase / D-beta-D-heptose 1-phosphate adenosyltransferase: hldE.
5. ADP-D-glycero-beta-D-manno-heptose => ADP-L-glycero-beta-D-manno-heptose. Reaction R05176.

Further reactions:
UDP-L-Ara4FN => Undecaprenyl phosphate alpha-L-Ara4FN. UDP-L-Ara4FN + di-trans,poly-cis-Undecaprenyl phosphate <=> Undecaprenyl phosphate alpha-L-Ara4FN + UDP (R07661, EC 2.4.2.53). Catalysed by undecaprenyl-phosphate 4-deoxy-4-formamido-L-arabinose transferase: arnC (V6L79_14990).
Undecaprenyl phosphate alpha-L-Ara4FN => Undecaprenyl phosphate alpha-L-Ara4N. Undecaprenyl phosphate alpha-L-Ara4FN + H2O <=> Undecaprenyl phosphate alpha-L-Ara4N + Formate (R07662, EC 3.5.1.-). Catalysed by undecaprenyl phosphate-alpha-L-ara4FN deformylase: arnD (V6L79_14980).
D-glycero-alpha-D-manno-Heptose 1,7-bisphosphate => D-glycero-alpha-D-manno-Heptose 1-phosphate. D-glycero-alpha-D-manno-Heptose 1,7-bisphosphate + H2O <=> D-glycero-alpha-D-manno-Heptose 1-phosphate + Orthophosphate (R09771, EC 3.1.3.83). Catalysed by D-glycero-D-manno-heptose 1,7-bisphosphate phosphatase: gmhB.
D-Glucose 1-phosphate <=> UDP-glucose. UTP + D-Glucose 1-phosphate <=> Diphosphate + UDP-glucose (R00289, EC 2.7.7.9). Catalysed by UTP--glucose-1-phosphate uridylyltransferase: galU (V6L79_15370).
N-Acetyl-alpha-D-glucosamine 1-phosphate => UDP-N-acetyl-alpha-D-glucosamine. UTP + N-Acetyl-alpha-D-glucosamine 1-phosphate <=> Diphosphate + UDP-N-acetyl-alpha-D-glucosamine (R00416, EC 2.7.7.23). Catalysed by bifunctional UDP-N-acetylglucosamine pyrophosphorylase / glucosamine-1-phosphate N-acetyltransferase: glmU (V6L79_02905).

Modules complete in this genome:
CMP-KDO biosynthesis, ribulose-5P => CMP-KDO (M00063)
dTDP-L-Rha biosynthesis, Glc-1P => dTDP-L-Rha (M00793)
